Cysteine Metabolism in an organism or community that the file does not name
Subsystem of Model Exported from COBRA Toolbox (qLSLab/integrate), a genome-scale metabolic model of an organism or community that the file does not name. It holds 6 reactions and 3 genes.
The model file names no subsystems; reactions are grouped by the subsystem or pathway that their identifiers have in BiGG, VMH, KEGG or MetaCyc, so a group may be only a fragment of its pathway.

- AKGc + cysteinec => glutamatec + mercaptopyruvatec in the cytoplasm. GOT1 (EC 2.6.1.1, 2.6.1.3), encoded by HGNC:4432.
- mercaptopyruvatec + cyanc => pyruvatec + Hc + tcyntc in the cytoplasm. 3-mercaptopyruvate sulfurtransferase (EC 2.8.1.2), encoded by HGNC:7223.
- AKGc + Hc + 3sulfinoalaninec => glutamatec + 3sulfinopyruvatec in the cytoplasm. 3SALATAc (EC 2.6.1.1), encoded by HGNC:4432.
- H2Oc + 3sulfinopyruvatec => pyruvatec + Hc + sulfitec in the cytoplasm. 3SPYRSTc (EC 3.13.1), no gene assigned.
- AKGm + Hm + 3sulfinoalaninem => glutamatem + 3sulfinopyruvatem in the mitochondrion. 3SALATAm (EC 2.6.1.1), encoded by HGNC:4433.
- H2Om + 3sulfinopyruvatem => pyruvatem + Hm + sulfitem in the mitochondrion. 3SPYRSTm (EC 3.13.1), no gene assigned.

Genes: HGNC:4432, HGNC:7223, HGNC:4433